Path2Models BMID000000141713: Atrazine degradation
Organism: Ureaplasma urealyticum serovar 10 (strain ATCC 33699 / Western)
1 reaction and 3 genes.
The model assigns no subsystems; reactions are grouped by the KEGG pathway of their KEGG reaction, so a group may be only a fragment of its pathway. Arrows are two-way because the pipeline did not curate directions.

1. Urea amidohydrolase (MNXR5297_i), EC 3.5.1.5
   2 H(+) + urea + H2O <-> CO(2) + 2 NH4(+)  (intracellular)
   Genes: UUR10_0477 or UUR10_0478 or UUR10_0479

Genes: UUR10_0477, UUR10_0478, UUR10_0479